# One carbon pool by folate - Salmonella enterica subsp. enterica serovar Gallinarum 287/91
KEGG pathway seg00670
Organism: Salmonella enterica subsp. enterica serovar Gallinarum 287/91 (Prokaryotes > Bacteria > Enterobacteria > Salmonella)
Projected from a reference pathway through KEGG orthologs, so not all of it need apply to this organism.
Class: Metabolism > Metabolism of cofactors and vitamins

## C1-unit interconversion, prokaryotes (module M00140, partly present)
(1) Tetrahydrofolate <=> 5,10-Methylenetetrahydrofolate. 5,10-Methylenetetrahydrofolate + Glycine + H2O <=> Tetrahydrofolate + L-Serine (R00945, EC 2.1.2.1). Catalysed by glycine hydroxymethyltransferase: glyA (SG2592), SG3314.
(2) 5,10-Methylenetetrahydrofolate <=> 5,10-Methenyltetrahydrofolate. 5,10-Methylenetetrahydrofolate + NADP+ <=> 5,10-Methenyltetrahydrofolate + NADPH (R01220, EC 1.5.1.5). Catalysed by methylenetetrahydrofolate dehydrogenase (NADP+) / methenyltetrahydrofolate cyclohydrolase: folD (SG0554).
(3) 5,10-Methenyltetrahydrofolate <=> 10-Formyltetrahydrofolate. 5,10-Methenyltetrahydrofolate + H2O <=> 10-Formyltetrahydrofolate + H+ (R01655, EC 3.5.4.9). Catalysed by methylenetetrahydrofolate dehydrogenase (NADP+) / methenyltetrahydrofolate cyclohydrolase: folD.
(4) 10-Formyltetrahydrofolate <=> Tetrahydrofolate. Reaction R00943. No gene is listed for this step.

## Further reactions
- 5-Methyltetrahydrofolate <=> Tetrahydrofolate. 5-Methyltetrahydrofolate + L-Homocysteine <=> Tetrahydrofolate + L-Methionine (R00946, EC 2.1.1.13). Catalysed by 5-methyltetrahydrofolate--homocysteine methyltransferase: metH (SG4048).
- Tetrahydrofolate <=> 5,10-Methylenetetrahydrofolate. [Protein]-S8-aminomethyldihydrolipoyllysine + Tetrahydrofolate <=> Dihydrolipoylprotein + 5,10-Methylenetetrahydrofolate + Ammonia (R04125, EC 2.1.2.10). Catalysed by glycine cleavage system T protein (aminomethyltransferase): gcvT (SG2950).
- 5,10-Methylenetetrahydrofolate <=> Dihydrofolate. dUMP + 5,10-Methylenetetrahydrofolate <=> Dihydrofolate + dTMP (R02101, EC 2.1.1.45). Catalysed by thymidylate synthase: thyA (SG2909).
- Dihydrofolate <=> Tetrahydrofolate. Tetrahydrofolate + NAD+ <=> Dihydrofolate + NADH + H+ (R00936, EC 1.5.1.3). Catalysed by dihydrofolate reductase: folA (SG0089).
- Dihydrofolate <=> Tetrahydrofolate. Tetrahydrofolate + NADP+ <=> Dihydrofolate + NADPH + H+ (R00939, EC 1.5.1.3). Catalysed by dihydrofolate reductase: folA.
- 5,10-Methylenetetrahydrofolate => 5-Methyltetrahydrofolate. 5-Methyltetrahydrofolate + NAD+ <=> 5,10-Methylenetetrahydrofolate + NADH + H+ (R07168, EC 1.5.1.54). Catalysed by methylenetetrahydrofolate reductase (NADH): metF (SG3311).
- 5,10-Methenyltetrahydrofolate => Folinic acid. Folinic acid <=> 5,10-Methenyltetrahydrofolate + H2O (R02300, EC 2.1.2.10). Catalysed by glycine cleavage system T protein (aminomethyltransferase): gcvT.
- Folinic acid => 5,10-Methenyltetrahydrofolate. ATP + Folinic acid + H+ <=> ADP + Orthophosphate + 5,10-Methenyltetrahydrofolate (R02301, EC 6.3.3.2). Catalysed by 5-formyltetrahydrofolate cyclo-ligase: ygfA (SG2956).
- 5,10-Methenyltetrahydrofolate => Tetrahydrofolate. 5'-Phosphoribosylglycinamide + 5,10-Methenyltetrahydrofolate + H2O <=> 5'-Phosphoribosyl-N-formylglycinamide + Tetrahydrofolate (R04326, EC 2.1.2.2). Catalysed by phosphoribosylglycinamide formyltransferase 1: purN (SG2532).
- 10-Formyltetrahydrofolate => Tetrahydrofolate. 10-Formyltetrahydrofolate + H2O <=> Formate + Tetrahydrofolate (R00944, EC 3.5.1.10). Catalysed by formyltetrahydrofolate deformylase: purU (SG1360).
- 10-Formyltetrahydrofolate => Tetrahydrofolate. L-Methionyl-tRNA + 10-Formyltetrahydrofolate <=> Tetrahydrofolate + N-Formylmethionyl-tRNA (R03940, EC 2.1.2.9). Catalysed by methionyl-tRNA formyltransferase: fmt (SG4031).
- 10-Formyltetrahydrofolate <=> Tetrahydrofolate. 10-Formyltetrahydrofolate + 5'-Phosphoribosylglycinamide <=> Tetrahydrofolate + 5'-Phosphoribosyl-N-formylglycinamide (R04325, EC 2.1.2.2). Catalysed by phosphoribosylglycinamide formyltransferase 1: purN.
- 10-Formyltetrahydrofolate <=> Tetrahydrofolate. 10-Formyltetrahydrofolate + 1-(5'-Phosphoribosyl)-5-amino-4-imidazolecarboxamide <=> Tetrahydrofolate + 1-(5'-Phosphoribosyl)-5-formamido-4-imidazolecarboxamide (R04560, EC 2.1.2.3). Catalysed by phosphoribosylaminoimidazolecarboxamide formyltransferase / IMP cyclohydrolase: purH (SG3430).
- Folate => Tetrahydrofolate. Tetrahydrofolate + 2 NAD+ <=> Folate + 2 NADH + 2 H+ (R00937, EC 1.5.1.3). Catalysed by dihydrofolate reductase: folA.
- Folate => Tetrahydrofolate. Tetrahydrofolate + 2 NADP+ <=> Folate + 2 NADPH + 2 H+ (R00940, EC 1.5.1.3). Catalysed by dihydrofolate reductase: folA.
- Folate <=> Dihydrofolate. Dihydrofolate + NAD+ <=> Folate + NADH + H+ (R02235, EC 1.5.1.3). Catalysed by dihydrofolate reductase: folA.
- Folate <=> Dihydrofolate. Dihydrofolate + NADP+ <=> Folate + NADPH + H+ (R02236, EC 1.5.1.3). Catalysed by dihydrofolate reductase: folA.

## Modules complete in this genome
- Tetrahydrofolate biosynthesis, GTP => THF (M00126)
- Glycine cleavage system (M00621)
